Valine, leucine and isoleucine degradation in Mediterraneibacter faecis
Subsystem of 592978.41 (emmamglass/ProbioticsAndWomensHealth), a genome-scale metabolic model of Mediterraneibacter faecis. It holds 10 reactions and 5 genes.
The model file names no subsystems; reactions are grouped by the subsystem or pathway that their identifiers have in BiGG, VMH, KEGG or MetaCyc, so a group may be only a fragment of its pathway.
Gene identifiers with a prefix, such as dalk:DSCA_58830, appear to be sequence matches in KEGG and can belong to other species.

reaction | equation | compartment | EC | gene rule | PMID
rxn27956_c: Isovaleryl-Coa Dehydrogenase | Isovaleryl-CoA + FAD ⇌ Dimethylacryloyl-CoA + FADH2 | cytosol | 1.3.8.4, 1.3.99.10, 1.3.99.3 | dalk:DSCA_58830 | -
rxn35544_c: 3-Hydroxy-2-methylpropanoate:NAD+ oxidoreductase | (2R)-3-hydroxy-2-methylpropanoate + NAD ⇌ (2S)-2-methyl-3-oxopropanoate + NADH + H+ | cytosol | 1.1.1.31, 1.1.1.35 | rto:RTO_27000 | -
rxn20619_c: Propionyl-Coa Carboxylase | ATP + Propionyl-CoA + H2CO3 → D-methylmalonyl-CoA + ADP + Phosphate + H+ | cytosol | 6.4.1.3 | bhk:B4U37_13890 | -
rxn38055_c: Valine Transaminase | 2-Oxoglutarate + L-Valine ⇌ L-Glutamate + 3-Methyl-2-oxobutanoate | cytosol | 2.6.1.42, 2.6.1.6 | rgn:RGna_05825 | -
rxn38053_c: Isoleucine Transaminase | L-Isoleucine + 2-Oxoglutarate ⇌ L-Glutamate + 3MOP | cytosol | 2.6.1.42 | rgn:RGna_05825 | -
rxn38054_c: BRANCHED-CHAINAMINOTRANSFERLEU-RXN | L-Leucine + 2-Oxoglutarate ⇌ L-Glutamate + 4MOP | cytosol | 2.6.1.42, 2.6.1.6, 2.6.1.67 | rgn:RGna_05825 | -
rxn35554_c: 3-methyl-2-oxobutanoate dehydrogenase, 4-Methyl-2-oxopentanoate transforming | 4MOP + TPP + H+ ⇌ 3-Methyl-1-hydroxybutyl-TPP + CO2 | cytosol | 1.2.4.4 | sta:STHERM_c19760 | -
rxn35553_c: 3-methyl-2-oxobutanoate dehydrogenase, 3-Methyl-2-oxopentanoate transforming | TPP + H+ + 3MOP ⇌ 2-Methyl-1-hydroxybutyl-TPP + CO2 | cytosol | 1.2.4.4 | sta:STHERM_c19760 | -
rxn35549_c: 3-methyl-2-oxobutanoate dehydrogenase | TPP + H+ + 3-Methyl-2-oxobutanoate ⇌ CO2 + 2-Methyl-1-hydroxypropyl-TPP | cytosol | 1.2.4.4 | sta:STHERM_c19760 | -
rxn35551_c: 3-methyl-2-oxobutanoate dehydrogenase, 2-Methyl-1-hydroxypropyl-ThPP transforming | 2-Methyl-1-hydroxypropyl-TPP + Lipoamide ⇌ TPP + S-(2-Methylpropionyl)-dihydrolipoamide | cytosol | 1.2.4.4 | sta:STHERM_c19760 | -